# Metabolic pathways - Synechocystis sp. PCC 6803 GT-I (part 2 of 7)
KEGG pathway syt01100
Organism: Synechocystis sp. PCC 6803 GT-I (Prokaryotes > Bacteria > Cyanobacteriota > Synechocystis)
The steps and any description are KEGG's general ones. This genome's genes are matched to them by orthology.

Lycopene biosynthesis, geranylgeranyl-PP => lycopene (module M00097, complete in this genome):
2. Prephytoene diphosphate <=> 15-cis-Phytoene. Prephytoene diphosphate <=> Diphosphate + 15-cis-Phytoene (R04218, EC 2.5.1.32). Catalysed by 15-cis-phytoene synthase: pys.
3. 15-cis-Phytoene <=> 15,9'-dicis-Phytofluene. 15-cis-Phytoene + Plastoquinone <=> 15,9'-dicis-Phytofluene + Plastoquinol (R09653, EC 1.3.5.5). Catalysed by 15-cis-phytoene desaturase: pds (SYNGTI_1271).
4. 15,9'-dicis-Phytofluene <=> 9,15,9'-tricis-zeta-Carotene. 15,9'-dicis-Phytofluene + Plastoquinone <=> 9,15,9'-tricis-zeta-Carotene + Plastoquinol (R09654, EC 1.3.5.5). Catalysed by 15-cis-phytoene desaturase: pds.
5. 9,15,9'-tricis-zeta-Carotene <=> 9,9'-dicis-zeta-Carotene (R09655, EC 5.2.1.12). Catalysed by zeta-carotene isomerase: slr1599 (SYNGTI_0427).
6. 9,9'-dicis-zeta-Carotene <=> 7,9,9'-tricis-Neurosporene. 9,9'-dicis-zeta-Carotene + Quinone <=> 7,9,9'-tricis-Neurosporene + Hydroquinone (R09656, EC 1.3.5.6). Catalysed by zeta-carotene desaturase: crtQ (SYNGTI_1826).
7. 7,9,9'-tricis-Neurosporene <=> 7,9,7',9'-tetracis-Lycopene. 7,9,9'-tricis-Neurosporene + Quinone <=> 7,9,7',9'-tetracis-Lycopene + Hydroquinone (R09658, EC 1.3.5.6). Catalysed by zeta-carotene desaturase: crtQ.
8. 7,9,7',9'-tetracis-Lycopene <=> Lycopene (R07512, EC 5.2.1.13). Catalysed by prolycopene isomerase: sll0033 (SYNGTI_2834).
9. From the product of step 2: 15-cis-Phytoene <=> all-trans-Phytofluene. Reaction R09692. No gene is listed for this step.
10. all-trans-Phytofluene <=> all-trans-zeta-Carotene. all-trans-Phytofluene + Acceptor <=> all-trans-zeta-Carotene + Reduced acceptor (R04787, EC 1.3.5.5). Catalysed by 15-cis-phytoene desaturase: pds.
11. all-trans-zeta-Carotene <=> all-trans-Neurosporene. all-trans-zeta-Carotene + Reduced acceptor + Oxygen <=> all-trans-Neurosporene + 2 H2O + Acceptor (R04798, EC 1.3.5.6). Catalysed by zeta-carotene desaturase: crtQ.
12. all-trans-Neurosporene <=> Lycopene. all-trans-Neurosporene + Reduced acceptor + Oxygen <=> Lycopene + Acceptor + 2 H2O (R04800, EC 1.3.5.6). Catalysed by zeta-carotene desaturase: crtQ.

C5 isoprenoid biosynthesis, non-mevalonate pathway (module M00096, complete in this genome):
1. D-Glyceraldehyde 3-phosphate + Pyruvate <=> 1-Deoxy-D-xylulose 5-phosphate. Pyruvate + D-Glyceraldehyde 3-phosphate <=> 1-Deoxy-D-xylulose 5-phosphate + CO2 (R05636, EC 2.2.1.7). Catalysed by 1-deoxy-D-xylulose-5-phosphate synthase: dxs (SYNGTI_0514).
2. 1-Deoxy-D-xylulose 5-phosphate <=> 2-C-Methyl-D-erythritol 4-phosphate. 2-C-Methyl-D-erythritol 4-phosphate + NADP+ <=> 1-Deoxy-D-xylulose 5-phosphate + NADPH + H+ (R05688, EC 1.1.1.267). Catalysed by 1-deoxy-D-xylulose-5-phosphate reductoisomerase: sll0019 (SYNGTI_2217).
3. 2-C-Methyl-D-erythritol 4-phosphate <=> 4-(Cytidine 5'-diphospho)-2-C-methyl-D-erythritol. 2-C-Methyl-D-erythritol 4-phosphate + CTP <=> 4-(Cytidine 5'-diphospho)-2-C-methyl-D-erythritol + Diphosphate (R05633, EC 2.7.7.60). Catalysed by 2-C-methyl-D-erythritol 4-phosphate cytidylyltransferase: slr0951 (SYNGTI_1843).
4. 4-(Cytidine 5'-diphospho)-2-C-methyl-D-erythritol <=> 2-Phospho-4-(cytidine 5'-diphospho)-2-C-methyl-D-erythritol. 4-(Cytidine 5'-diphospho)-2-C-methyl-D-erythritol + ATP <=> 2-Phospho-4-(cytidine 5'-diphospho)-2-C-methyl-D-erythritol + ADP (R05634, EC 2.7.1.148). Catalysed by 4-diphosphocytidyl-2-C-methyl-D-erythritol kinase: ipk (SYNGTI_0087).
5. 2-Phospho-4-(cytidine 5'-diphospho)-2-C-methyl-D-erythritol <=> 2-C-Methyl-D-erythritol 2,4-cyclodiphosphate. 2-Phospho-4-(cytidine 5'-diphospho)-2-C-methyl-D-erythritol <=> 2-C-Methyl-D-erythritol 2,4-cyclodiphosphate + CMP (R05637, EC 4.6.1.12). Catalysed by 2-C-methyl-D-erythritol 2,4-cyclodiphosphate synthase: ispF (SYNGTI_0892).
6. 2-C-Methyl-D-erythritol 2,4-cyclodiphosphate <=> 1-Hydroxy-2-methyl-2-butenyl 4-diphosphate. 2-C-Methyl-D-erythritol 2,4-cyclodiphosphate + 2 Reduced ferredoxin <=> 1-Hydroxy-2-methyl-2-butenyl 4-diphosphate + H2O + 2 Oxidized ferredoxin (R08689, EC 1.17.7.1). Catalysed by (E)-4-hydroxy-3-methylbut-2-enyl-diphosphate synthase: ispG (SYNGTI_1141). Alternatively: 1-Hydroxy-2-methyl-2-butenyl 4-diphosphate + H2O + Oxidized flavodoxin <=> 2-C-Methyl-D-erythritol 2,4-cyclodiphosphate + Reduced flavodoxin (R10859, EC 1.17.7.3). Catalysed by (E)-4-hydroxy-3-methylbut-2-enyl-diphosphate synthase: ispG.
7. 1-Hydroxy-2-methyl-2-butenyl 4-diphosphate <=> Isopentenyl diphosphate. 1-Hydroxy-2-methyl-2-butenyl 4-diphosphate + 2 Reduced ferredoxin + 2 H+ <=> Isopentenyl diphosphate + 2 Oxidized ferredoxin + H2O (R05884, EC 1.17.7.4). Catalysed by 4-hydroxy-3-methylbut-2-en-1-yl diphosphate reductase: slr0348 (SYNGTI_2193).
8. Isopentenyl diphosphate <=> Dimethylallyl diphosphate (R01123, EC 5.3.3.2). Catalysed by isopentenyl-diphosphate Delta-isomerase: sll1556 (SYNGTI_1806).

Lysine biosynthesis, DAP aminotransferase pathway, aspartate => lysine (module M00527, complete in this genome):
1. L-Aspartate <=> 4-Phospho-L-aspartate. ATP + L-Aspartate <=> ADP + 4-Phospho-L-aspartate (R00480, EC 2.7.2.4). Catalysed by aspartate kinase: lysC (SYNGTI_2971).
2. 4-Phospho-L-aspartate <=> L-Aspartate 4-semialdehyde. L-Aspartate 4-semialdehyde + Orthophosphate + NADP+ <=> 4-Phospho-L-aspartate + NADPH + H+ (R02291, EC 1.2.1.11). Catalysed by aspartate-semialdehyde dehydrogenase: asd (SYNGTI_2905).
3. L-Aspartate 4-semialdehyde <=> (2S,4S)-4-Hydroxy-2,3,4,5-tetrahydrodipicolinate. L-Aspartate 4-semialdehyde + Pyruvate <=> (2S,4S)-4-Hydroxy-2,3,4,5-tetrahydrodipicolinate + H2O (R10147, EC 4.3.3.7). Catalysed by 4-hydroxy-tetrahydrodipicolinate synthase: dapA (SYNGTI_2906).
4. (2S,4S)-4-Hydroxy-2,3,4,5-tetrahydrodipicolinate <=> 2,3,4,5-Tetrahydrodipicolinate. 2,3,4,5-Tetrahydrodipicolinate + NAD+ + H2O <=> (2S,4S)-4-Hydroxy-2,3,4,5-tetrahydrodipicolinate + NADH + H+ (R04198, EC 1.17.1.8). Catalysed by 4-hydroxy-tetrahydrodipicolinate reductase: dapB (SYNGTI_0066). Alternatively: 2,3,4,5-Tetrahydrodipicolinate + NADP+ + H2O <=> (2S,4S)-4-Hydroxy-2,3,4,5-tetrahydrodipicolinate + NADPH + H+ (R04199, EC 1.17.1.8). Catalysed by 4-hydroxy-tetrahydrodipicolinate reductase: dapB.
5. 2,3,4,5-Tetrahydrodipicolinate <=> LL-2,6-Diaminoheptanedioate. LL-2,6-Diaminoheptanedioate + 2-Oxoglutarate <=> 2,3,4,5-Tetrahydrodipicolinate + L-Glutamate + H2O (R07613, EC 2.6.1.83). Catalysed by LL-diaminopimelate aminotransferase: aspC (SYNGTI_2239), sll0480 (SYNGTI_2620).
6. LL-2,6-Diaminoheptanedioate <=> meso-2,6-Diaminoheptanedioate (R02735, EC 5.1.1.7). Catalysed by diaminopimelate epimerase: dapF (SYNGTI_3078).
7. meso-2,6-Diaminoheptanedioate <=> L-Lysine. meso-2,6-Diaminoheptanedioate <=> L-Lysine + CO2 (R00451, EC 4.1.1.20). Catalysed by diaminopimelate decarboxylase: lysA (SYNGTI_2867).

Deoxyribonucleotide biosynthesis, ADP/GDP/CDP/UDP => dATP/dGTP/dCTP/dUTP (module M00053, complete in this genome):
1. ADP <=> dADP. dADP + Thioredoxin disulfide + H2O <=> Thioredoxin + ADP (R02017, EC 1.17.4.1). Catalysed by ribonucleoside-diphosphate reductase alpha chain: nrdA (SYNGTI_1759); ribonucleoside-diphosphate reductase beta chain: slr0591 (SYNGTI_3145).
2. dADP <=> dATP. ATP + dADP <=> ADP + dATP (R01137, EC 2.7.4.6). Catalysed by nucleoside-diphosphate kinase: ndkR (SYNGTI_2024).
3. New starting compound: GDP <=> dGDP. dGDP + Thioredoxin disulfide + H2O <=> GDP + Thioredoxin (R02019, EC 1.17.4.1). Catalysed by ribonucleoside-diphosphate reductase alpha chain: nrdA; ribonucleoside-diphosphate reductase beta chain: slr0591.
4. dGDP <=> dGTP. ATP + dGDP <=> ADP + dGTP (R01857, EC 2.7.4.6). Catalysed by nucleoside-diphosphate kinase: ndkR.
5. New starting compound: CDP <=> dCDP. dCDP + Thioredoxin disulfide + H2O <=> Thioredoxin + CDP (R02024, EC 1.17.4.1). Catalysed by ribonucleoside-diphosphate reductase alpha chain: nrdA; ribonucleoside-diphosphate reductase beta chain: slr0591.
6. dCDP <=> dCTP. ATP + dCDP <=> ADP + dCTP (R02326, EC 2.7.4.6). Catalysed by nucleoside-diphosphate kinase: ndkR.
7. New starting compound: UDP <=> dUDP. dUDP + Thioredoxin disulfide + H2O <=> Thioredoxin + UDP (R02018, EC 1.17.4.1). Catalysed by ribonucleoside-diphosphate reductase alpha chain: nrdA; ribonucleoside-diphosphate reductase beta chain: slr0591.
8. dUDP <=> dUTP. ATP + dUDP <=> ADP + dUTP (R02331, EC 2.7.4.6). Catalysed by nucleoside-diphosphate kinase: ndkR.

PreQ1 biosynthesis, GTP => 7-Aminomethyl-7-deazaguanine (module M00988, complete in this genome):
1. GTP <=> Formamidopyrimidine nucleoside triphosphate. GTP + H2O <=> Formamidopyrimidine nucleoside triphosphate (R00428, EC 3.5.4.16). Catalysed by GTP cyclohydrolase IA: folE (SYNGTI_2442).
2. Formamidopyrimidine nucleoside triphosphate <=> 2,5-Diaminopyrimidine nucleoside triphosphate. Formamidopyrimidine nucleoside triphosphate + H2O <=> 2,5-Diaminopyrimidine nucleoside triphosphate + Formate (R05046, EC 3.5.4.16). Catalysed by GTP cyclohydrolase IA: folE.
3. 2,5-Diaminopyrimidine nucleoside triphosphate <=> 2,5-Diamino-6-(5'-triphosphoryl-3',4'-trihydroxy-2'-oxopentyl)-amino-4-oxopyrimidine (R05048, EC 3.5.4.16). Catalysed by GTP cyclohydrolase IA: folE.
4. 2,5-Diamino-6-(5'-triphosphoryl-3',4'-trihydroxy-2'-oxopentyl)-amino-4-oxopyrimidine <=> 7,8-Dihydroneopterin 3'-triphosphate. 7,8-Dihydroneopterin 3'-triphosphate + H2O <=> 2,5-Diamino-6-(5'-triphosphoryl-3',4'-trihydroxy-2'-oxopentyl)-amino-4-oxopyrimidine (R04639, EC 3.5.4.16). Catalysed by GTP cyclohydrolase IA: folE.
5. 7,8-Dihydroneopterin 3'-triphosphate <=> 6-Carboxy-5,6,7,8-tetrahydropterin. 7,8-Dihydroneopterin 3'-triphosphate + H2O <=> 6-Carboxy-5,6,7,8-tetrahydropterin + Acetaldehyde + Triphosphate (R09959, EC 4.1.2.50). Catalysed by 6-pyruvoyltetrahydropterin/6-carboxytetrahydropterin synthase: slr0078 (SYNGTI_2587).
6. 6-Carboxy-5,6,7,8-tetrahydropterin <=> 7-Carboxy-7-carbaguanine. 6-Carboxy-5,6,7,8-tetrahydropterin <=> 7-Carboxy-7-carbaguanine + Ammonia (R10002, EC 4.3.99.3). Catalysed by 7-carboxy-7-deazaguanine synthase: sll2011 (SYNGTI_1136).
7. 7-Carboxy-7-carbaguanine <=> 7-Cyano-7-carbaguanine. 2 ATP + Ammonia + 7-Carboxy-7-carbaguanine <=> 2 AMP + 2 Diphosphate + 7-Cyano-7-carbaguanine (R09978, EC 6.3.4.20). Catalysed by 7-cyano-7-deazaguanine synthase: exsB (SYNGTI_2850).
8. 7-Cyano-7-carbaguanine <=> 7-Aminomethyl-7-carbaguanine. 7-Aminomethyl-7-carbaguanine + 2 NADP+ <=> 7-Cyano-7-carbaguanine + 2 NADPH + 2 H+ (R07605, EC 1.7.1.13). Catalysed by 7-cyano-7-deazaguanine reductase: slr0711 (SYNGTI_2793).

Citrate cycle, first carbon oxidation, oxaloacetate => 2-oxoglutarate (module M00010, complete in this genome):
1. Oxaloacetate + Acetyl-CoA <=> Citrate. Citrate + CoA <=> Acetyl-CoA + H2O + Oxaloacetate (R00351, EC 2.3.3.1, 2.3.3.5). Catalysed by citrate synthase: gltA (SYNGTI_2297).
2. Citrate <=> Isocitrate. Citrate <=> cis-Aconitate + H2O (R01325, EC 4.2.1.3). Catalysed by aconitate hydratase 2 / 2-methylisocitrate dehydratase: slr0665 (SYNGTI_2984). Then: Isocitrate <=> cis-Aconitate + H2O (R01900, EC 4.2.1.3). Catalysed by aconitate hydratase 2 / 2-methylisocitrate dehydratase: slr0665. Alternatively: Citrate <=> Isocitrate (R01324, EC 4.2.1.3). Catalysed by aconitate hydratase 2 / 2-methylisocitrate dehydratase: slr0665.
3. Isocitrate <=> 2-Oxoglutarate. Isocitrate + NADP+ <=> Oxalosuccinate + NADPH + H+ (R01899, EC 1.1.1.42). Catalysed by isocitrate dehydrogenase: icd (SYNGTI_0259). Then: Oxalosuccinate <=> 2-Oxoglutarate + CO2 (R00268, EC 1.1.1.42). Catalysed by isocitrate dehydrogenase: icd. Alternatively: Isocitrate + NADP+ <=> 2-Oxoglutarate + CO2 + NADPH + H+ (R00267, EC 1.1.1.42). Catalysed by isocitrate dehydrogenase: icd.

UDP-MurNAc biosynthesis, Fru-6P => UDP-MurNAc (module M00995, complete in this genome):
1. D-Fructose 6-phosphate <=> D-Glucosamine 6-phosphate. L-Glutamine + D-Fructose 6-phosphate <=> L-Glutamate + D-Glucosamine 6-phosphate (R00768, EC 2.6.1.16). Catalysed by glutamine---fructose-6-phosphate transaminase (isomerizing): glmS (SYNGTI_0151).
2. D-Glucosamine 6-phosphate <=> alpha-D-Glucosamine 1-phosphate. alpha-D-Glucosamine 1-phosphate <=> D-Glucosamine 6-phosphate (R02060, EC 5.4.2.10). Catalysed by phosphoglucosamine mutase: glmM (SYNGTI_1117).
3. alpha-D-Glucosamine 1-phosphate <=> N-Acetyl-alpha-D-glucosamine 1-phosphate. Acetyl-CoA + alpha-D-Glucosamine 1-phosphate <=> CoA + N-Acetyl-alpha-D-glucosamine 1-phosphate (R05332, EC 2.3.1.157). Catalysed by bifunctional UDP-N-acetylglucosamine pyrophosphorylase / glucosamine-1-phosphate N-acetyltransferase: glmU (SYNGTI_2892).
4. N-Acetyl-alpha-D-glucosamine 1-phosphate <=> UDP-N-acetyl-alpha-D-glucosamine. UTP + N-Acetyl-alpha-D-glucosamine 1-phosphate <=> Diphosphate + UDP-N-acetyl-alpha-D-glucosamine (R00416, EC 2.7.7.23). Catalysed by bifunctional UDP-N-acetylglucosamine pyrophosphorylase / glucosamine-1-phosphate N-acetyltransferase: glmU.
5. UDP-N-acetyl-alpha-D-glucosamine <=> UDP-N-acetyl-3-(1-carboxyvinyl)-D-glucosamine. Phosphoenolpyruvate + UDP-N-acetyl-alpha-D-glucosamine <=> UDP-N-acetyl-3-(1-carboxyvinyl)-D-glucosamine + Orthophosphate (R00660, EC 2.5.1.7). Catalysed by UDP-N-acetylglucosamine 1-carboxyvinyltransferase: murZ (SYNGTI_2233).
6. UDP-N-acetyl-3-(1-carboxyvinyl)-D-glucosamine <=> UDP-N-acetylmuramate. UDP-N-acetylmuramate + NAD+ <=> UDP-N-acetyl-3-(1-carboxyvinyl)-D-glucosamine + NADH + H+ (R03191, EC 1.3.1.98). Catalysed by UDP-N-acetylmuramate dehydrogenase: murB (SYNGTI_2930). Alternatively: UDP-N-acetylmuramate + NADP+ <=> UDP-N-acetyl-3-(1-carboxyvinyl)-D-glucosamine + NADPH + H+ (R03192, EC 1.3.1.98). Catalysed by UDP-N-acetylmuramate dehydrogenase: murB.

Tryptophan biosynthesis, chorismate => tryptophan (module M00023, complete in this genome):
1. Chorismate <=> Anthranilate. Chorismate + Ammonia <=> Anthranilate + Pyruvate + H2O (R00985, EC 4.1.3.27). Catalysed by anthranilate synthase component I: trpE (SYNGTI_0112); anthranilate synthase component II: trpG (SYNGTI_2315). Alternatively: Chorismate + L-Glutamine <=> Anthranilate + Pyruvate + L-Glutamate (R00986, EC 4.1.3.27). Catalysed by anthranilate synthase component I: trpE; anthranilate synthase component II: trpG.
2. Anthranilate <=> N-(5-Phospho-D-ribosyl)anthranilate. N-(5-Phospho-D-ribosyl)anthranilate + Diphosphate <=> Anthranilate + 5-Phospho-alpha-D-ribose 1-diphosphate (R01073, EC 2.4.2.18). Catalysed by anthranilate phosphoribosyltransferase: trpD (SYNGTI_1086).
3. N-(5-Phospho-D-ribosyl)anthranilate <=> 1-(2-Carboxyphenylamino)-1-deoxy-D-ribulose 5-phosphate (R03509, EC 5.3.1.24). Catalysed by phosphoribosylanthranilate isomerase: trpF (SYNGTI_1964).
4. 1-(2-Carboxyphenylamino)-1-deoxy-D-ribulose 5-phosphate <=> Indoleglycerol phosphate. 1-(2-Carboxyphenylamino)-1-deoxy-D-ribulose 5-phosphate <=> Indoleglycerol phosphate + CO2 + H2O (R03508, EC 4.1.1.48). Catalysed by indole-3-glycerol phosphate synthase: trpC (SYNGTI_2899).
5. Indoleglycerol phosphate <=> L-Tryptophan. L-Serine + Indoleglycerol phosphate <=> L-Tryptophan + D-Glyceraldehyde 3-phosphate + H2O (R02722, EC 4.2.1.20). Catalysed by tryptophan synthase alpha chain: trpA (SYNGTI_0296); tryptophan synthase beta chain: trpB (SYNGTI_2873).

Threonine biosynthesis, aspartate => homoserine => threonine (module M00018, complete in this genome):
1. L-Aspartate <=> 4-Phospho-L-aspartate. Reaction R00480 (lysC), as in step 1 of module M00527.
2. 4-Phospho-L-aspartate <=> L-Aspartate 4-semialdehyde. Reaction R02291 (asd), as in step 2 of module M00527.
3. L-Aspartate 4-semialdehyde <=> L-Homoserine. L-Homoserine + NAD+ <=> L-Aspartate 4-semialdehyde + NADH + H+ (R01773, EC 1.1.1.3). Catalysed by homoserine dehydrogenase: thrA (SYNGTI_2361). Alternatively: L-Homoserine + NADP+ <=> L-Aspartate 4-semialdehyde + NADPH + H+ (R01775, EC 1.1.1.3). Catalysed by homoserine dehydrogenase: thrA.
4. L-Homoserine <=> O-Phospho-L-homoserine. ATP + L-Homoserine <=> ADP + O-Phospho-L-homoserine (R01771, EC 2.7.1.39). Catalysed by homoserine kinase: thrB (SYNGTI_1115).
5. O-Phospho-L-homoserine <=> L-Threonine. O-Phospho-L-homoserine + H2O <=> L-Threonine + Orthophosphate (R01466, EC 4.2.3.1). Catalysed by threonine synthase: thrC (SYNGTI_1182), thrC (SYNGTI_1707).

Ornithine-ammonia cycle (module M00978, complete in this genome):
1. Ammonia <=> L-Glutamine. ATP + L-Glutamate + Ammonia <=> ADP + Orthophosphate + L-Glutamine (R00253, EC 6.3.1.2). Catalysed by glutamine synthetase: glnA (SYNGTI_0479), glnN (SYNGTI_1938).
2. L-Glutamine <=> Carbamoyl phosphate. 2 ATP + L-Glutamine + HCO3- + H2O <=> 2 ADP + Orthophosphate + L-Glutamate + Carbamoyl phosphate (R00575, EC 6.3.5.5). Catalysed by carbamoyl-phosphate synthase large subunit: slr1616 (SYNGTI_0334), carB (SYNGTI_2439); carbamoyl-phosphate synthase small subunit: carA (SYNGTI_2990).
3. Carbamoyl phosphate <=> L-Citrulline. Carbamoyl phosphate + L-Ornithine <=> Orthophosphate + L-Citrulline (R01398, EC 2.1.3.3). Catalysed by ornithine carbamoyltransferase: argF (SYNGTI_2883).
4. L-Citrulline <=> N-(L-Arginino)succinate. ATP + L-Citrulline + L-Aspartate <=> AMP + Diphosphate + N-(L-Arginino)succinate (R01954, EC 6.3.4.5). Catalysed by argininosuccinate synthase: argG (SYNGTI_3134).
5. N-(L-Arginino)succinate <=> L-Arginine. N-(L-Arginino)succinate <=> Fumarate + L-Arginine (R01086, EC 4.3.2.1). Catalysed by argininosuccinate lyase: argH (SYNGTI_0709).
6. L-Arginine <=> CO2 + Ammonia. L-Arginine + 2 H2O <=> L-Ornithine + CO2 + 2 Ammonia (R13308, EC 3.5.3.27). Catalysed by arginine dihydrolase / ornithine cyclodeaminase: sll1336 (SYNGTI_2936).

Ornithine biosynthesis, glutamate => ornithine (module M00028, complete in this genome):
1. L-Glutamate <=> N-Acetyl-L-glutamate. Acetyl-CoA + L-Glutamate <=> CoA + N-Acetyl-L-glutamate (R00259, EC 2.3.1.1). Catalysed by glutamate N-acetyltransferase / amino-acid N-acetyltransferase: argJ (SYNGTI_1633).
2. N-Acetyl-L-glutamate <=> N-Acetyl-L-glutamate 5-phosphate. ATP + N-Acetyl-L-glutamate <=> ADP + N-Acetyl-L-glutamate 5-phosphate (R02649, EC 2.7.2.8). Catalysed by acetylglutamate kinase: argB (SYNGTI_0782).
3. N-Acetyl-L-glutamate 5-phosphate <=> N-Acetyl-L-glutamate 5-semialdehyde. N-Acetyl-L-glutamate 5-semialdehyde + Orthophosphate + NADP+ <=> N-Acetyl-L-glutamate 5-phosphate + NADPH + H+ (R03443, EC 1.2.1.38). Catalysed by N-acetyl-gamma-glutamyl-phosphate reductase: argC (SYNGTI_2594).
4. N-Acetyl-L-glutamate 5-semialdehyde <=> N-Acetylornithine. N-Acetylornithine + 2-Oxoglutarate <=> N-Acetyl-L-glutamate 5-semialdehyde + L-Glutamate (R02283, EC 2.6.1.11). Catalysed by acetylornithine/N-succinyldiaminopimelate aminotransferase: argD (SYNGTI_0584).
5. N-Acetylornithine <=> L-Ornithine. N-Acetylornithine + L-Glutamate <=> L-Ornithine + N-Acetyl-L-glutamate (R02282, EC 2.3.1.35). Catalysed by glutamate N-acetyltransferase / amino-acid N-acetyltransferase: argJ.

Guanine ribonucleotide biosynthesis, IMP => GDP,GTP (module M00050, complete in this genome):
1. IMP <=> Xanthosine 5'-phosphate. IMP + NAD+ + H2O <=> Xanthosine 5'-phosphate + NADH + H+ (R01130, EC 1.1.1.205). Catalysed by IMP dehydrogenase: guaB (SYNGTI_1336).
2. Xanthosine 5'-phosphate <=> GMP. ATP + Xanthosine 5'-phosphate + Ammonia <=> AMP + Diphosphate + GMP (R01230, EC 6.3.5.2). Catalysed by GMP synthase (glutamine-hydrolysing): guaA (SYNGTI_2244). Alternatively: ATP + Xanthosine 5'-phosphate + L-Glutamine + H2O <=> AMP + Diphosphate + GMP + L-Glutamate (R01231, EC 6.3.5.2). Catalysed by GMP synthase (glutamine-hydrolysing): guaA.
3. GMP <=> GDP. ATP + GMP <=> ADP + GDP (R00332, EC 2.7.4.8). Catalysed by guanylate kinase: gmk (SYNGTI_0072).
4. GDP <=> GTP. ATP + GDP <=> ADP + GTP (R00330, EC 2.7.4.6). Catalysed by nucleoside-diphosphate kinase: ndkR.

Pyrimidine ribonucleotide biosynthesis, UMP => UDP/UTP,CDP/CTP (module M00052, complete in this genome):
1. UMP <=> UDP. ATP + UMP <=> ADP + UDP (R00158, EC 2.7.4.22). Catalysed by uridylate kinase: pyrH (SYNGTI_1986).
2. UDP <=> UTP. ATP + UDP <=> ADP + UTP (R00156, EC 2.7.4.6). Catalysed by nucleoside-diphosphate kinase: ndkR.
3. UTP <=> CTP. ATP + UTP + Ammonia <=> ADP + Orthophosphate + CTP (R00571, EC 6.3.4.2). Catalysed by CTP synthase: pyrG (SYNGTI_1724). Alternatively: ATP + UTP + L-Glutamine + H2O <=> ADP + Orthophosphate + CTP + L-Glutamate (R00573, EC 6.3.4.2). Catalysed by CTP synthase: pyrG.
4. CTP <=> CDP. ATP + CDP <=> ADP + CTP (R00570, EC 2.7.4.6). Catalysed by nucleoside-diphosphate kinase: ndkR.

NAD biosynthesis, aspartate => quinolinate => NAD (module M00115, complete in this genome):
1. L-Aspartate <=> Iminoaspartate. L-Aspartate + Oxygen <=> Iminoaspartate + Hydrogen peroxide (R00481, EC 1.4.3.16). Catalysed by L-aspartate oxidase: nadB (SYNGTI_2964).
2. Iminoaspartate <=> Quinolinate. Quinolinate + 2 H2O + Orthophosphate <=> Iminoaspartate + Glycerone phosphate (R04292, EC 2.5.1.72). Catalysed by quinolinate synthase: nadA (SYNGTI_2980).
3. Quinolinate <=> Nicotinate D-ribonucleotide. Nicotinate D-ribonucleotide + Diphosphate + CO2 <=> Quinolinate + 5-Phospho-alpha-D-ribose 1-diphosphate (R03348, EC 2.4.2.19). Catalysed by nicotinate-nucleotide pyrophosphorylase (carboxylating): nadC (SYNGTI_1821).
4. Nicotinate D-ribonucleotide <=> Deamino-NAD+. ATP + Nicotinate D-ribonucleotide <=> Diphosphate + Deamino-NAD+ (R03005, EC 2.7.7.1, 2.7.7.18). Catalysed by nicotinate-nucleotide adenylyltransferase: nadD (SYNGTI_0698); bifunctional NMN adenylyltransferase/nudix hydrolase: slr0787 (SYNGTI_2729).
5. Deamino-NAD+ <=> NAD+. ATP + Deamino-NAD+ + L-Glutamine + H2O <=> AMP + Diphosphate + NAD+ + L-Glutamate (R00257, EC 6.3.5.1). Catalysed by NAD+ synthase (glutamine-hydrolysing): nadE (SYNGTI_1811).

Coenzyme A biosynthesis, pantothenate => CoA (module M00120, complete in this genome):
1. Pantothenate <=> D-4'-Phosphopantothenate. ATP + Pantothenate <=> ADP + D-4'-Phosphopantothenate (R03018, EC 2.7.1.33). Catalysed by type III pantothenate kinase: slr0812 (SYNGTI_1545).
2. D-4'-Phosphopantothenate <=> (R)-4'-Phosphopantothenoyl-L-cysteine. CTP + D-4'-Phosphopantothenate + L-Cysteine <=> CMP + Diphosphate + (R)-4'-Phosphopantothenoyl-L-cysteine (R04231, EC 6.3.2.5). Catalysed by phosphopantothenoylcysteine decarboxylase / phosphopantothenate---cysteine ligase: dfp (SYNGTI_1368).
3. (R)-4'-Phosphopantothenoyl-L-cysteine <=> Pantetheine 4'-phosphate. (R)-4'-Phosphopantothenoyl-L-cysteine <=> Pantetheine 4'-phosphate + CO2 (R03269, EC 4.1.1.36). Catalysed by phosphopantothenoylcysteine decarboxylase / phosphopantothenate---cysteine ligase: dfp.
4. Pantetheine 4'-phosphate <=> Dephospho-CoA. ATP + Pantetheine 4'-phosphate <=> Diphosphate + Dephospho-CoA (R03035, EC 2.7.7.3). Catalysed by pantetheine-phosphate adenylyltransferase: coaD (SYNGTI_2574).
5. Dephospho-CoA <=> CoA. ATP + Dephospho-CoA <=> ADP + CoA (R00130, EC 2.7.1.24). Catalysed by dephospho-CoA kinase: slr0553 (SYNGTI_2909).

Biotin biosynthesis, BioU pathway, pimeloyl-ACP/CoA => biotin (module M00950, complete in this genome):
1. Pimeloyl-[acyl-carrier protein] <=> 8-Amino-7-oxononanoate. Pimeloyl-[acyl-carrier protein] + L-Alanine <=> 8-Amino-7-oxononanoate + Acyl-carrier protein + CO2 (R10124, EC 2.3.1.47). Catalysed by 8-amino-7-oxononanoate synthase: bioF (SYNGTI_2501).
2. New starting compound: Pimeloyl-CoA <=> 8-Amino-7-oxononanoate. Pimeloyl-CoA + L-Alanine <=> 8-Amino-7-oxononanoate + CoA + CO2 (R03210, EC 2.3.1.47). Catalysed by 8-amino-7-oxononanoate synthase: bioF.
3. 8-Amino-7-oxononanoate <=> 8-Amino-7-(carboxyamino)nonanoate. 8-Amino-7-oxononanoate + Protein lysine + CO2 <=> 8-Amino-7-(carboxyamino)nonanoate + [Protein]-(S)-2-amino-6-oxohexanoate (R12935, EC 2.6.1.121). Catalysed by 8-amino-7-oxononanoate carboxylating dehydrogenase: slr0355 (SYNGTI_2204).
4. 8-Amino-7-(carboxyamino)nonanoate <=> Dethiobiotin. 8-Amino-7-(carboxyamino)nonanoate + ATP <=> Dethiobiotin + ADP + Orthophosphate (R12934, EC 6.3.3.3). Catalysed by dethiobiotin synthetase: bioD (SYNGTI_2642).
5. Dethiobiotin <=> Biotin. Dethiobiotin + Sulfur donor + 2 S-Adenosyl-L-methionine + 2 e- + 2 H+ <=> Biotin + 2 L-Methionine + 2 5'-Deoxyadenosine (R01078, EC 2.8.1.6). Catalysed by biotin synthase: bioB (SYNGTI_1004).

GDP-D-Rha4N biosynthesis, Fru-6P => GDP-D-Rha4N (module M01006, complete in this genome):
1. D-Fructose 6-phosphate <=> D-Mannose 6-phosphate. D-Mannose 6-phosphate <=> D-Fructose 6-phosphate (R00772, EC 5.3.1.8). Catalysed by mannose-6-phosphate isomerase: manA (SYNGTI_0834), rfbM (SYNGTI_2359).
2. D-Mannose 6-phosphate <=> D-Mannose 1-phosphate (R01818, EC 5.4.2.8). Catalysed by mannose-1-phosphate guanylyltransferase / phosphomannomutase: sll1496 (SYNGTI_2992).
3. D-Mannose 1-phosphate <=> GDP-mannose. GTP + D-Mannose 1-phosphate <=> Diphosphate + GDP-mannose (R00885, EC 2.7.7.13). Catalysed by mannose-1-phosphate guanylyltransferase: sll1558 (SYNGTI_1804); mannose-1-phosphate guanylyltransferase: rfbM (SYNGTI_1686); mannose-1-phosphate guanylyltransferase / phosphomannomutase: sll1496.
4. GDP-mannose <=> GDP-4-dehydro-6-deoxy-D-mannose. GDP-mannose <=> GDP-4-dehydro-6-deoxy-D-mannose + H2O (R00888, EC 4.2.1.47). Catalysed by GDPmannose 4,6-dehydratase: rfbD (SYNGTI_0007), yefA (SYNGTI_0348).
5. GDP-4-dehydro-6-deoxy-D-mannose <=> GDP-4-amino-4,6-dideoxy-alpha-D-mannose. GDP-4-amino-4,6-dideoxy-alpha-D-mannose + 2-Oxoglutarate <=> GDP-4-dehydro-6-deoxy-D-mannose + L-Glutamate (R10460, EC 2.6.1.102). Catalysed by perosamine synthetase: rfbE (SYNGTI_0333), spsC (SYNGTI_1475).

Adenine ribonucleotide biosynthesis, IMP => ADP,ATP (module M00049, complete in this genome):
1. IMP <=> N6-(1,2-Dicarboxyethyl)-AMP. GTP + IMP + L-Aspartate <=> GDP + Orthophosphate + N6-(1,2-Dicarboxyethyl)-AMP (R01135, EC 6.3.4.4). Catalysed by adenylosuccinate synthase: purA (SYNGTI_0744).
2. N6-(1,2-Dicarboxyethyl)-AMP <=> AMP. N6-(1,2-Dicarboxyethyl)-AMP <=> Fumarate + AMP (R01083, EC 4.3.2.2). Catalysed by adenylosuccinate lyase: purB.
3. AMP <=> ADP. ATP + AMP <=> 2 ADP (R00127, EC 2.7.4.3). Catalysed by adenylate kinase: adk (SYNGTI_0065), adk (SYNGTI_0756).
4. ADP <=> ATP. ATP + NDP <=> ADP + Nucleoside triphosphate (R00331, EC 2.7.4.6). Catalysed by nucleoside-diphosphate kinase: ndkR.

Assimilatory sulfate reduction, sulfate => H2S (module M00176, complete in this genome):
1. Sulfate <=> Adenylyl sulfate. ATP + Sulfate <=> Diphosphate + Adenylyl sulfate (R00529, EC 2.7.7.4). Catalysed by sulfate adenylyltransferase: met3 (SYNGTI_1760).
2. Adenylyl sulfate <=> 3'-Phosphoadenylyl sulfate. ATP + Adenylyl sulfate <=> ADP + 3'-Phosphoadenylyl sulfate (R00509, EC 2.7.1.25). Catalysed by adenylylsulfate kinase: cysC (SYNGTI_0381).
3. 3'-Phosphoadenylyl sulfate <=> Sulfite. Thioredoxin + 3'-Phosphoadenylyl sulfate <=> Thioredoxin disulfide + Sulfite + Adenosine 3',5'-bisphosphate (R02021, EC 1.8.4.8). Catalysed by phosphoadenosine phosphosulfate reductase: cysH (SYNGTI_0233).
4. Sulfite <=> Hydrogen sulfide. Hydrogen sulfide + 6 Oxidized ferredoxin + 3 H2O <=> Sulfite + 6 Reduced ferredoxin + 6 H+ (R00859, EC 1.8.7.1). Catalysed by sulfite reductase (ferredoxin): sir (SYNGTI_0293).

Glycine cleavage system (module M00621, complete in this genome):
1. Glycine + Lipoylprotein <=> [Protein]-S8-aminomethyldihydrolipoyllysine + CO2 (R03425, EC 1.4.4.2). Catalysed by glycine cleavage system P protein (glycine dehydrogenase): gcvP (SYNGTI_1944).
2. [Protein]-S8-aminomethyldihydrolipoyllysine + Tetrahydrofolate <=> Dihydrolipoylprotein + 5,10-Methylenetetrahydrofolate + Ammonia (R04125, EC 2.1.2.10). Catalysed by glycine cleavage system T protein (aminomethyltransferase): gcvT (SYNGTI_2094).
3. Dihydrolipoylprotein <=> Lipoylprotein. Dihydrolipoylprotein + NAD+ <=> Lipoylprotein + NADH + H+ (R03815, EC 1.8.1.4). Catalysed by dihydrolipoyl dehydrogenase: phdD (SYNGTI_0179).
4. From the substrate of step 2: Glycine + Tetrahydrofolate <=> Ammonia + 5,10-Methylenetetrahydrofolate. Glycine + Tetrahydrofolate + NAD+ <=> 5,10-Methylenetetrahydrofolate + Ammonia + CO2 + NADH + H+ (R01221, EC 1.4.1.27). Catalysed by glycine cleavage system P protein (glycine dehydrogenase): gcvP; dihydrolipoyl dehydrogenase: phdD; glycine cleavage system T protein (aminomethyltransferase): gcvT; glycine cleavage system H protein: gcvH (SYNGTI_1026).

Leucine biosynthesis, 2-oxoisovalerate => 2-oxoisocaproate (module M00432, complete in this genome):
1. 3-Methyl-2-oxobutanoic acid + Acetyl-CoA <=> alpha-Isopropylmalate. alpha-Isopropylmalate + CoA <=> Acetyl-CoA + 3-Methyl-2-oxobutanoic acid + H2O (R01213, EC 2.3.3.13). Catalysed by 2-isopropylmalate synthase: leuA (SYNGTI_1788), leuA (SYNGTI_2115).
2. alpha-Isopropylmalate => (2R,3S)-3-Isopropylmalate. alpha-Isopropylmalate <=> 2-Isopropylmaleate + H2O (R03968, EC 4.2.1.33). Catalysed by 3-isopropylmalate/(R)-2-methylmalate dehydratase large subunit: leuC (SYNGTI_3031); 3-isopropylmalate/(R)-2-methylmalate dehydratase small subunit: leuD (SYNGTI_1723). Then: (2R,3S)-3-Isopropylmalate <=> 2-Isopropylmaleate + H2O (R04001, EC 4.2.1.33). Catalysed by 3-isopropylmalate/(R)-2-methylmalate dehydratase large subunit: leuC; 3-isopropylmalate/(R)-2-methylmalate dehydratase small subunit: leuD.
3. (2R,3S)-3-Isopropylmalate <=> 4-Methyl-2-oxopentanoate. (2R,3S)-3-Isopropylmalate + NAD+ <=> (2S)-2-Isopropyl-3-oxosuccinate + NADH + H+ (R04426, EC 1.1.1.85). Catalysed by 3-isopropylmalate dehydrogenase: leuB (SYNGTI_1452). Then: 4-Methyl-2-oxopentanoate + CO2 <=> (2S)-2-Isopropyl-3-oxosuccinate (R01652). Non-enzymatic.
